867914.5 (emmamglass/PATHGENN): Nicotinate and nicotinamide metabolism
Organism: Staphylococcus aureus LAC
14 reactions and 17 genes.
The model file names no subsystems; reactions are grouped by the subsystem or pathway that their identifiers have in BiGG, VMH, KEGG or MetaCyc, so a group may be only a fragment of its pathway.
The model names genes by KEGG entries, such as saga:M5M_19155. These are probably homologs, not this organism's own genes.

1. Quinolinate Synthase (rxn20661_c), EC 2.5.1.72
   Iminoaspartate + Glycerone-phosphate → Quinolinate + 2 H2O + Phosphate + H+  (cytosol)
   Genes: saga:M5M_19155

2. Rxnbwi-19.X (rxn38696_c), EC 2.7.1.23
   ATP + NAD ⇌ NADP + ADP + H+  (cytosol)
   Genes: sau:SA0865

3. Atp:Nicotinamide-Nucleotide Adenylyltransferase, Nucleus (rxn35311_c), EC 2.7.7.1, 2.7.7.18
   Nicotinamide ribonucleotide + ATP ⇌ NAD + PPi  (cytosol)
   Genes: sac:SACOL1650 or mul:MUL_3692 or smf:Smon_0517 or clt:CM240_1495

4. Atp:Nicotinamide-Nucleotide Adenylyltransferase, Nucleus (rxn35310_c), EC 2.7.7.1, 2.7.7.18
   Nicotinate ribonucleotide + ATP → Deamido-NAD + PPi  (cytosol)
   Genes: sac:SACOL1650 or mul:MUL_3692 or smf:Smon_0517 or clt:CM240_1495

5. Nad(+) Synthetase (rxn32216_c), EC 6.3.1.5, 6.3.5.1
   ATP + NH3 + Deamido-NAD → NAD + PPi + AMP + 2 H+  (cytosol)
   Genes: sac:SACOL1974

6. N-ribosylnicotinamide ribohydrolase (rxn15165_c), EC 3.2.2.-, 3.2.2.1
   N-Ribosylnicotinamide + H2O → Nicotinamide + beta-D-Ribofuranose + H+  (cytosol)
   Genes: sje:AAV35_000745 or sau:SA2078

7. N-Ribosylnicotinamide:orthophosphate ribosyltransferase (rxn01646_c), EC 2.4.2.1
   Phosphate + N-Ribosylnicotinamide ⇌ H+ + Nicotinamide + Ribose 1-phosphate  (cytosol)
   Genes: sau:SA1940 or sau:SA0131

8. Nicotinamidase (rxn38280_c), EC 3.5.1.19, 3.5.1.4
   H2O + Nicotinamide ⇌ NH3 + Niacin  (cytosol)
   Genes: tep:TepRe1_1603

9. Nicotinate Phosphoribosyltransferase (rxn31946_c), EC 2.4.2.11
   PPi + Nicotinate ribonucleotide ⇌ Niacin + PRPP  (cytosol)
   Genes: sas:SAS1837 or aaxa:NCTC10138_01451

10. Nicotinate D-ribonucleoside:orthophosphate ribosyltransferase (rxn01647_c), EC 2.4.2.1
   Nicotinate D-ribonucleoside + Phosphate ⇌ H+ + Niacin + Ribose 1-phosphate  (cytosol)
   Genes: sau:SA1940 or sau:SA0131

11. ATP:N-ribosylnicotinamide 5'-phosphotransferase (rxn01671_c), EC 2.7.1.22
   ATP + N-Ribosylnicotinamide ⇌ ADP + H+ + Nicotinamide ribonucleotide  (cytosol)
   Genes: smf:Smon_0517

12. Nicotinamide ribonucleotide phosphohydrolase (rxn30860_c), EC 3.1.3.5
   H2O + Nicotinamide ribonucleotide ⇌ Phosphate + N-Ribosylnicotinamide  (cytosol)
   Genes: sdp:NCTC12225_02140 or pgin:FRZ67_10295

13. Nicotinamide-D-ribonucleotide amidohydrolase (rxn01669_c), EC 3.5.1.42
   H2O + Nicotinamide ribonucleotide ⇌ NH3 + Nicotinate ribonucleotide  (cytosol)
   Genes: saut:SAI1T1_2009230

14. Nicotinate D-ribonucleotide phosphohydrolase (rxn02400_c), EC 3.1.3.5
   H2O + Nicotinate ribonucleotide → Phosphate + Nicotinate D-ribonucleoside  (cytosol)
   Genes: sdp:NCTC12225_02140 or pgin:FRZ67_10295